One subsystem of AGORA2 Clostridioides difficile QCD 63q42, a genome-scale metabolic model of Clostridioides difficile QCD 63q42, version 2.01: 54 reactions and 43 genes.

- dTDP-4-amino-4,6-dideoxy-D-galactose ⇌ dTDP-3-oxo-4,6-dideoxy-D-glucose + Ammonium in the cytosol. dTDP-4-amino-4,6-dideoxy-D-glucose ammonia-lyase(dTDP-3-oxo-4,6-dideoxy-D-glucose-forming), encoded by QAB_RS0203655 or KNZ77_RS03015 or QAB_RS0204845 or WP_009895329.1.
- CMP + 2 proton + Plasmenylethanolamine ⇌ 1-Alkenyl-2-acylglycerol + CDP-ethanolamine(1-) in the cytosol. R07384, encoded by QAB_RS0215720 or WP_021359537.1.
- N-Acetyl-beta-D-mannosaminyl-1,4-N-acetyl-D- glucosaminyldiphosphoundecaprenol + 45 CDPglycerol ⇌ 45 CMP + 45 proton + Prenol-45n teichoic acid in the cytosol. CDP-glycerol polyglycerophosphate glycerophosphotransferase, no gene assigned.
- 45 D-alanine + 45 ATP + Prenol-45n teichoic acid → 45 AMP + 45 Water + 45 Diphosphate + Prenol-45n teichoic acid-alanine substituted in the cytosol. D-alanine-polyphosphoribitol ligase, encoded by QAB_RS0216735 and (QAB_RS0216730 or dltC) and QAB_RS0216750 and QAB_RS0216740.
- Peptidoglycan polymer (n-1 subunits) + Prenol-45n teichoic acid-alanine substituted ⇌ glycerol teichoic acid (n=45), linked, D-ala substituted + Undecaprenyl phosphate in the cytosol. Teichoic acid D-alanine substituted export, no gene assigned.
- UDP-N-acetyl-alpha-D-glucosamine(2-) + Undecaprenyl phosphate → UMP + Undecaprenyl diphospho N-acetyl-glucosamine in the cytosol. UDP-N-acetylglucosamine:undecaprenylphosphate N-acetylglucosamine -1-phosphate transferase (EC 2.7.8.33), no gene assigned.
- Water + 30 UDP-N-acetyl-D-galactosamine(2-) + 30 UDPglucose ⇌ minor teichoic acid (acetylgalactosamine glucose phosphate, n=30) + 30 UDP + 30 UMP in the cytosol. Minor teichoic acid synthesis (n=30), no gene assigned.
- 45 UDP-N-acetyl-D-galactosamine(2-) + 45 UDP-D-glucuronate ⇌ 45 proton + teichuronic acid (GlcA + GalNac, 45 repeating unit) + 45 UDP + 45 UMP in the cytosol. teichuronic acid n=45 unlinked GalNAc-GlcA repeated, encoded by unknown gene and (QAB_RS0216330 or QAB_RS0216320) and unknown genes.
- UDP-N-acetylmuramoyl-L-alanyl-gamma-D-glutamyl-L-lysyl-D-alanyl-D-alanine + Undecaprenyl phosphate → Undecaprenyl-diphospho-N-acetylmuramoyl-L-alanyl-gamma-D-glutamyl-L-lysyl-D-alanyl-D-alanine + UMP in the cytosol. phospho-N-acetylmuramoyl-pentapeptide-transferase (gamma-glutamate) (EC 2.7.8.13), encoded by WP_021359537.1 or QAB_RS0215720.
- Undecaprenyl-diphospho-N-acetylmuramoyl-L-alanyl-gamma-D-glutamyl-L-lysyl-D-alanyl-D-alanine + UDP-N-acetyl-alpha-D-glucosamine(2-) → proton + Undecaprenyl-diphospho-N-acetylmuramoyl-(N-acetylglucosamine)-L-alanyl-gamma-D-glutamyl-L-lysyl-D-alanyl-D-alanine + UDP in the cytosol. UDP-N-acetylglucosamine-N-acetylmuramyl-(pentapeptide)pyrophosphoryl-undecaprenol N-acetylglucosamine transferase (EC 2.4.1.227), encoded by QAB_RS0215705 or murG.
- Undecaprenyl phosphate + UDP-N-acetylmuramoyl-L-alanyl-D-glutamyl-meso-2,6-diaminopimeloyl-D-alanyl-D-alanine → Undecaprenyl-diphospho-N-acetylmuramoyl-L-alanyl-D-glutamyl-meso-2,6-diaminopimeloyl-D-alanyl-D-alanine + UMP in the cytosol. phospho-N-acetylmuramoyl-pentapeptide-transferase (meso-2,6-diaminopimelate) (EC 2.7.8.13), encoded by QAB_RS0215720 or WP_021359537.1.
- UDP-N-acetyl-alpha-D-glucosamine(2-) + Undecaprenyl-diphospho-N-acetylmuramoyl-L-alanyl-D-glutamyl-meso-2,6-diaminopimeloyl-D-alanyl-D-alanine → proton + Undecaprenyl-diphospho-N-acetylmuramoyl-(N-acetylglucosamine)-L-ala-D-glu-meso-2,6-diaminopimeloyl-D-ala-D-ala + UDP in the cytosol. UDP-N-acetylglucosamine-N-acetylmuramyl-(pentapeptide)pyrophosphoryl-undecaprenol N-acetylglucosamine transferase (EC 2.4.1.227), encoded by QAB_RS0215705 or murG.
- Peptidoglycan polymer (n-1 subunits) + proton + Undecaprenyl-diphospho-N-acetylmuramoyl-(N-acetylglucosamine)-L-ala-D-glu-meso-2,6-diaminopimeloyl-D-ala-D-ala → Peptidoglycan polymer (n subunits) + Carbon dioxide + Undecaprenyl diphosphate in the cytosol. Peptidoglycan subunit synthesis, encoded by QAB_RS0206075.
- Water + Undecaprenyl diphosphate → proton + hydrogenphosphate + Undecaprenyl phosphate in the cytosol. undecaprenyl-diphosphatase (EC 3.6.1.27), encoded by QAB_RS0217100 or WP_021359121.1 or WP_009898083.1 or QAB_RS0208360.
- Peptidoglycan polymer (n-1 subunits) + Prenol-45n teichoic acid-glucose substituted ⇌ glycerol teichoic acid (n=45), linked, glucose substituted + Undecaprenyl phosphate in the cytosol. Teichoic acid glucose substituted export, no gene assigned.
- Peptidoglycan polymer (n-1 subunits) + Prenol-45n teichoic acid ⇌ glycerol teichoic acid (n=45), linked, unsubstituted + Undecaprenyl phosphate in the cytosol. Teichoic acid unsubstituted export, no gene assigned.
- Prenol-45n teichoic acid + 45 UDPglucose ⇌ 45 proton + Prenol-45n teichoic acid-glucose substituted + 45 UDP in the cytosol. Polyglycerol-phosphate alpha-glucosyltransferase, no gene assigned.
- Ethanolamine → Acetaldehyde + Ammonium in the cytosol. Ethanolamine ammonia-lyase (EC 4.3.1.7), encoded by QAB_RS0211805 or (QAB_RS0211810 or eutC) or (QAB_RS0208370 or WP_009896234.1).
- Acetyl-CoA + D-Glucosamine 1-phosphate → N-Acetyl-D-glucosamine 1-phosphate + Coenzyme A + proton in the cytosol. glucosamine-1-phosphate N-acetyltransferase (EC 2.3.1.157), encoded by 479831.4.2897_5_4.peg.
- Glycerol 3-phosphate + fa6coa,Iso-C16:0 CoA Isohexadecanoyl-CoA ⇌ 1-hexadecanoyl-sn-glycerol 3-phosphate + Coenzyme A in the cytosol. Hexadecanoyl(palmitoyl)-glycerol-3-phosphate O-acyltransferase, encoded by plsY or (QAB_RS0215605 and QAB_RS0207560).
- 1,2-Diisoheptadecanoyl-sn-glycerol + UDPglucose ⇌ proton + Monoglucosyl-1,2 diisoheptadecanoylglycerol + UDP in the cytosol. isoheptadecanoyl-UDP-glucosyltransferase (monoglucosyl), encoded by QAB_RS0216085.
- Monoglucosyl-1,2 diisoheptadecanoylglycerol + UDPglucose ⇌ Diglucosyl-1,2 diisoheptadecanoylglycerol + proton + UDP in the cytosol. isoheptadecanoyl-UDP-glucosyltransferase (diglucosyl), encoded by QAB_RS0216085.
- 1,2-Diisopentadecanoyl-sn-glycerol + UDPglucose ⇌ proton + Monoglucosyl-1,2 diisopentadecanoylglycerol + UDP in the cytosol. isopentadecanoyl-UDP-glucosyltransferase (monoglucosyl), encoded by QAB_RS0216085.
- Monoglucosyl-1,2 diisopentadecanoylglycerol + UDPglucose ⇌ Diglucosyl-1,2 diisopentadecanoylglycerol + proton + UDP in the cytosol. isopentadecanoyl-UDP-glucosyltransferase (diglucosyl), encoded by QAB_RS0216085.
- 1,2-Diisotetradecanoyl-sn-glycerol + UDPglucose ⇌ proton + Monoglucosyl-1,2 diisotetradecanoylglycerol + UDP in the cytosol. isotetradecanoyl-UDP-glucosyltransferase (monoglucosyl), encoded by QAB_RS0216085.
- Monoglucosyl-1,2 diisotetradecanoylglycerol + UDPglucose ⇌ Diglucosyl-1,2 diisotetradecanoylglycerol + proton + UDP in the cytosol. isotetradecanoyl-UDP-glucosyltransferase (diglucosyl), encoded by QAB_RS0216085.
- 1,2-Diisohexadecanoyl-sn-glycerol + UDPglucose ⇌ proton + Monoglucosyl-1,2 diisohexadecanoylglycerol + UDP in the cytosol. isohexadecanoyl-UDP-glucosyltransferase (monoglucosyl), encoded by QAB_RS0216085.
- Monoglucosyl-1,2 diisohexadecanoylglycerol + UDPglucose ⇌ Diglucosyl-1,2 diisohexadecanoylglycerol + proton + UDP in the cytosol. isohexadecanoyl-UDP-glucosyltransferase (diglucosyl), encoded by QAB_RS0216085.
- 1,2-Diacyl-sn-glycerol (ditetradecanoyl, n-C14:0) + UDPglucose ⇌ proton + Monoglucosyl-1,2 dimyristoylglycerol + UDP in the cytosol. Myristoyl-UDP-glucosyltransferase monoglucosyl, encoded by QAB_RS0216085.
- Monoglucosyl-1,2 dimyristoylglycerol + UDPglucose ⇌ Diglucosyl-1,2 dimyristoylglycerol + proton + UDP in the cytosol. Myristoyl-UDP-glucosyltransferase diglucosyl, encoded by QAB_RS0216085.
- D-Glucosamine 1-phosphate ⇌ D-Glucosamine 6-phosphate in the cytosol. phosphoglucosamine mutase (EC 5.4.2.10), encoded by 479831.4.3130_3.peg.
- 1,2-Diacyl-sn-glycerol (dihexadecanoyl, n-C16:0) + UDPglucose ⇌ proton + Monoglucosyl-1,2 dipalmitoylglycerol + UDP in the cytosol. Palmitoyl-UDP-glucosyltransferase monoglucosyl, encoded by QAB_RS0216085.
- Monoglucosyl-1,2 dipalmitoylglycerol + UDPglucose ⇌ Diglucosyl-1,2 dipalmitoylglycerol + proton + UDP in the cytosol. Palmitoyl-UDP-glucosyltransferase diglucosyl, encoded by QAB_RS0216085.
- Glycerol 3-phosphate + Stearoyl-CoA (n-C18:0CoA) → 1-octadecanoyl-sn-glycerol 3-phosphate + Coenzyme A in the cytosol. Stearoyl-glycerol-3-phosphate O-acyltransferase, encoded by plsY or (QAB_RS0207560 and QAB_RS0215605).
- 1,2-Diacyl-sn-glycerol (dioctadecanoyl, n-C18:0) + UDPglucose → proton + Monoglucosyl-1,2 distearoylglycerol + UDP in the cytosol. Stearoyl-UDP-glucosyltransferase monoglucosyl, encoded by QAB_RS0216085.
- Monoglucosyl-1,2 distearoylglycerol + UDPglucose → Diglucosyl-1,2 distearoylglycerol + proton + UDP in the cytosol. Stearoyl-UDP-glucosyltransferase diglucosyl, encoded by QAB_RS0216085.
- Glycerol 3-phosphate + Tetradecanoyl-CoA (n-C14:0CoA) ⇌ 1-tetradecanoyl-sn-glycerol 3-phosphate + Coenzyme A in the cytosol. Tetradecanoyl-CoA(myristoyl)-glycerol-3-phosphate O-acyltransferase, encoded by plsY or (QAB_RS0207560 and QAB_RS0215605).
- dTDP-4-dehydro-6-deoxy-alpha-D-glucose(2-) → dTDP-4-dehydro-6-deoxy-L-mannose(2-) in the cytosol. DTDP-4-Dehydrorhamnose 3, 5-Epimerase (EC 5.1.3.13), encoded by QAB_RS0203550 or rfbC.
- 24 D-alanine + 24 ATP + Myristoyllipoteichoic acid (n=24), linked, unsubstituted → 24 AMP + 24 Water + Myristoyllipoteichoic acid (n=24), linked, D-alanine substituted + 24 Diphosphate in the cytosol. Myristoyl-lipoteichoic acid synthesis n=24 unlinked D-alanine substituted, encoded by QAB_RS0216750.
- 24 D-alanine + 24 ATP + Palmitoyllipoteichoic acid (n=24), linked, unsubstituted → 24 AMP + 24 Water + Palmitoyllipoteichoic acid (n=24), linked, D-alanine substituted + 24 Diphosphate in the cytosol. Palmitoyl-lipoteichoic acid synthesis n=24 unlinked D-alanine substituted, encoded by QAB_RS0216750.
- 24 D-alanine + 24 ATP + Stearoyllipoteichoic acid (n=24), linked, unsubstituted → 24 AMP + 24 Water + 24 Diphosphate + Stearoyllipoteichoic acid (n=24), linked, D-alanine substituted in the cytosol. Stearoyl-lipoteichoic acid synthesis n=24 unlinked D-alanine substituted, encoded by QAB_RS0216750.
- Anteisopentadecanoyllipoteichoic acid (n=24), linked, unsubstituted + 24 D-alanine + 24 ATP → Anteisopentadecanoyllipoteichoic acid (n=24), linked, D-alanine substituted + 24 AMP + 24 Water + 24 Diphosphate in the cytosol. Anteisopentadecanoyl-lipoteichoic acid synthesis n=24 unlinked D-alanine substituted, encoded by QAB_RS0216750.
- Anteisoheptadecanoyllipoteichoic acid (n=24), linked, unsubstituted + 24 D-alanine + 24 ATP → Anteisoheptadecanoyllipoteichoic acid (n=24), linked, D-alanine substituted + 24 AMP + 24 Water + 24 Diphosphate in the cytosol. Anteisoheptadecanoyl-lipoteichoic acid synthesis n=24 unlinked D-alanine substituted, encoded by QAB_RS0216750.
- 24 D-alanine + 24 ATP + Isotetradecanoyllipoteichoic acid (n=24), linked, unsubstituted → 24 AMP + 24 Water + Isotetradecanoyllipoteichoic acid (n=24), linked, D-alanine substituted + 24 Diphosphate in the cytosol. Isotetradecanoyl-lipoteichoic acid synthesis n=24 unlinked D-alanine substituted, encoded by QAB_RS0216750.
- 24 D-alanine + 24 ATP + Isopentadecanoyllipoteichoic acid (n=24), linked, unsubstituted → 24 AMP + 24 Water + Isopentadecanoyllipoteichoic acid (n=24), linked, D-alanine substituted + 24 Diphosphate in the cytosol. Isopentadecanoyl-lipoteichoic acid synthesis n=24 unlinked D-alanine substituted, encoded by QAB_RS0216750.
- 24 D-alanine + 24 ATP + Isohexadecanoyllipoteichoic acid (n=24), linked, unsubstituted → 24 AMP + 24 Water + Isohexadecanoyllipoteichoic acid (n=24), linked, D-alanine substituted + 24 Diphosphate in the cytosol. Isohexadecanoyl-lipoteichoic acid synthesis n=24 unlinked D-alanine substituted, encoded by QAB_RS0216750.
- 24 D-alanine + 24 ATP + Isoheptadecanoyllipoteichoic acid (n=24), linked, unsubstituted → 24 AMP + 24 Water + Isoheptadecanoyllipoteichoic acid (n=24), linked, D-alanine substituted + 24 Diphosphate in the cytosol. Isoheptadecanoyl-lipoteichoic acid synthesis n=24 unlinked D-alanine substituted, encoded by QAB_RS0216750.
- proton + Nicotinamide adenine dinucleotide phosphate - reduced + UDP-N-acetyl-3-O-(1-carboxyvinyl)-D-glucosamine → Nicotinamide adenine dinucleotide phosphate + UDP-N-acetylmuramate in the cytosol. UDP-N-acetylenolpyruvoylglucosamine reductase (EC 1.1.1.158), encoded by QAB_RS0219670 or murB.
- L-alanine + ATP + UDP-N-acetylmuramate → ADP + proton + hydrogenphosphate + UDP-N-acetylmuramoyl-L-alanine in the cytosol. UDP-N-acetylmuramoyl-L-alanine synthetase (EC 6.3.2.8), encoded by QAB_RS0220280.
- ATP + D-Glutamate + UDP-N-acetylmuramoyl-L-alanine → ADP + proton + hydrogenphosphate + UDP-N-acetylmuramoyl-L-alanyl-D-glutamate in the cytosol. UDP-N-acetylmuramoyl-L-alanyl-D-glutamate synthetase (EC 6.3.2.9), encoded by QAB_RS0215715 or WP_004454967.1.
- ATP + L-lysine + UDP-N-acetylmuramoyl-L-alanyl-D-glutamate ⇌ ADP + proton + hydrogenphosphate + UDP-N-acetylmuramoyl-L-alanyl-alpha-D-glutamyl-L-lysine in the cytosol. UDP-N-acetylmuramoyl-L-alanyl-D-glutamate:L-lysine ligase, encoded by QAB_RS0219965 or WP_003437817.1.
- meso-2,6-Diaminoheptanedioate + ATP + UDP-N-acetylmuramoyl-L-alanyl-D-glutamate → ADP + proton + hydrogenphosphate + UDP-N-acetylmuramoyl-L-alanyl-D-gamma-glutamyl-meso-2,6-diaminopimelate in the cytosol. UDP-N-acetylmuramoyl-L-alanyl-D-glutamyl-meso-2,6-diaminopimelate synthetase (EC 6.3.2.13), encoded by QAB_RS0215770.
- D-Alanyl-D-alanine + ATP + UDP-N-acetylmuramoyl-L-alanyl-D-gamma-glutamyl-meso-2,6-diaminopimelate → ADP + proton + hydrogenphosphate + UDP-N-acetylmuramoyl-L-alanyl-D-glutamyl-meso-2,6-diaminopimeloyl-D-alanyl-D-alanine in the cytosol. UDP-N-acetylmuramoyl-L-alanyl-D-glutamyl-meso-2,6-diaminopimeloyl-D-alanyl-D-alanine synthetase (EC 6.3.2.15), no gene assigned.
- Farnesyl diphosphate + 8 Isopentenyl diphosphate → 8 Diphosphate + Undecaprenyl diphosphate in the cytosol. Undecaprenyl diphosphate synthase (EC 2.5.1.31), encoded by QAB_RS0212985 or QAB_RS0216270.

Genes: QAB_RS0203655, KNZ77_RS03015, QAB_RS0204845, WP_009895329.1, QAB_RS0216735, QAB_RS0216730, dltC, QAB_RS0216750, QAB_RS0216740, QAB_RS0219965, WP_003437817.1, QAB_RS0215720, WP_021359537.1, QAB_RS0211805, QAB_RS0211810, eutC, QAB_RS0208370, WP_009896234.1, 479831.4.2897_5_4.peg, plsY, QAB_RS0215605, QAB_RS0207560, QAB_RS0216085, QAB_RS0206075, 479831.4.3130_3.peg, QAB_RS0203550, rfbC, QAB_RS0216330, QAB_RS0216320, QAB_RS0215770, QAB_RS0215705, murG, QAB_RS0215715, WP_004454967.1, QAB_RS0220280, QAB_RS0219670, murB, QAB_RS0217100, WP_021359121.1, WP_009898083.1, QAB_RS0208360, QAB_RS0212985, QAB_RS0216270

Subsystem: Cell wall biosynthesis